L-isoleucine biosynthesis III in an organism or community that the file does not name
Subsystem of Model Exported from COBRA Toolbox (sybirg/S12_gem), a genome-scale metabolic model of an organism or community that the file does not name. It holds 3 reactions and 7 genes.

- 2-oxobutanoate + H+ + pyruvate → (S)-2-aceto-2-hydroxybutanoate + CO2 in the unknownCompartment1. (S)-2-aceto-2-hydroxybutanoate synthase;acetohydroxybutanoate synthase;pyruvate:2-oxobutanoate acetaldehydetransferase (decarboxylating), encoded by RPPX_RS02000 or RPPX_RS13615 or RPPX_RS13620 or RPPX_RS14680 or RPPX_RS25295.
- (S)-2-aceto-2-hydroxybutanoate + NADPH + H+ → (R)-2,3-dihydroxy-3-methylpentanoate + NADP+ in the unknownCompartment1. (R)-2,3-dihydroxy-3-methylpentanoate isomeroreductase;(R)-2,3-dihydroxy-3-methylpentanoate:NADP+ oxidoreductase (isomerizing), encoded by RPPX_RS13625.
- (R)-2,3-dihydroxy-3-methylpentanoate → (S)-3-methyl-2-oxopentanoate + H2O in the unknownCompartment1. 2,3-dihydroxy-3-methylvalerate hydro-lyase;(R)-2,3-dihydroxy-3-methylpentanoate dehydratase;dihydroxy-acid dehydratase, encoded by RPPX_RS10865.